Cardiolipin Biosynthesis CL(15:0/a-17:0/22:0/23:0) (SMP0222689, PW224382)

Organism: Homo sapiens
Category: Metabolite Pathway / Metabolic

Description
Cardiolipin (CL) is an important component of the inner mitochondrial membrane where it constitutes about 20% of the total lipid composition. It is essential for the optimal function of numerous enzymes that are involved in mitochondrial energy metabolism (Wikipedia). Cardiolipin biosynthesis occurs mainly in the mitochondria, but there also exists an alternative synthesis route for CDP-diacylglycerol that takes place in the endoplasmic reticulum. This second route may supplement this pathway. All membrane-localized enzymes are coloured dark green in the image. First, dihydroxyacetone phosphate (or glycerone phosphate) from glycolysis is used by the cytosolic enzyme glycerol-3-phosphate dehydrogenase [NAD(+)] to synthesize sn-glycerol 3-phosphate. Second, the mitochondrial outer membrane enzyme glycerol-3-phosphate acyltransferase esterifies an acyl-group to the sn-1 position of sn-glycerol 3-phosphate to form 1-acyl-sn-glycerol 3-phosphate (lysophosphatidic acid or LPA). Third, the enzyme 1-acyl-sn-glycerol-3-phosphate acyltransferase converts LPA into phosphatidic acid (PA or 1,2-diacyl-sn-glycerol 3-phosphate) by esterifying an acyl-group to the sn-2 position of the glycerol backbone. PA is then transferred to the inner mitochondrial membrane to continue cardiolipin synthesis. Fourth, magnesium-dependent phosphatidate cytidylyltransferase catalyzes the conversion of PA into CDP-diacylglycerol. Fifth, CDP-diacylglycerol--glycerol-3-phosphate 3-phosphatidyltransferase synthesizes phosphatidylglycerophosphate (PGP). Sixth, phosphatidylglycerophosphatase and protein-tyrosine phosphatase dephosphorylates PGP to form phosphatidylglycerol (PG). Last, cardiolipin synthase catalyzes the synthesis of cardiolipin by transferring a phosphatidyl group from a second CDP-diacylglycerol to PG. It requires a divalent metal cation cofactor.

Reactions among these elements
1. Dihydroxyacetone phosphate + NADH => Glycerol 3-phosphate + NAD; catalysed by Glycerol-3-phosphate dehydrogenase [NAD(+)], cytoplasmic (GPD1)
2. CDP-DG(15:0/15:0) + Glycerol 3-phosphate => PGP(15:0/15:0) + Cytidine monophosphate; catalysed by CDP-diacylglycerol--glycerol-3-phosphate 3-phosphatidyltransferase, mitochondrial

Proteins
Glycerol-3-phosphate dehydrogenase [NAD(+)], cytoplasmic (GPD1, P21695); 1-Acyl-sn-glycerol-3-phosphate acyltransferase epsilon (AGPAT5, Q9NUQ2); Phosphatidate cytidylyltransferase 2 (CDS2, O95674); CDP-diacylglycerol--glycerol-3-phosphate 3-phosphatidyltransferase, mitochondrial (PGS1, Q32NB8); Phosphatidylglycerophosphatase and protein-tyrosine phosphatase 1 (PTPMT1, Q8WUK0); Cardiolipin synthase (CRLS1, Q9UJA2); Glycerol-3-phosphate acyltransferase

Genes in the diagram
GPAM

Metabolites
CDP-DG(15:0/15:0); Coenzyme A; Cytidine monophosphate; Cytidine triphosphate; Dihydroxyacetone phosphate; Glycerol 3-phosphate; Hydrogen Ion; LysoPA(15:0/0:0); NAD; NADH; Oleoyl-CoA; PA(15:0/15:0); PG(16:0/16:0); PGP(15:0/15:0); Phosphate; Pyrophosphate; Tetradecanoyl-CoA ; Water

References
PMID 16678169, PMID 21173190, PMID 22409430, PMID 18238778, PMID 16460752, PMID 24549054, PMID 7772607, PMID 14702039, PMID 17974005